699037.5.PATRIC.KEGGprot.bhi (csbl/cdifficile_diet_interactions): Purine metabolism
Organism: an organism or community that the file does not name
72 reactions and 89 genes.
The model file names no subsystems; reactions are grouped by the subsystem or pathway that their identifiers have in BiGG, VMH, KEGG or MetaCyc, so a group may be only a fragment of its pathway.
Gene identifiers with a prefix, such as siw:GH266_22410, appear to be sequence matches in KEGG and can belong to other species.

- APS + PPi => Sulfate + ATP in the cytosol. Sulfate Adenylyltransferase (EC 2.7.7.4), encoded by siw:GH266_22410 or ebi:EbC_35320 or dvn:HQ394_03370 or age:AA314_06455 or azz:DEW08_13305 or rpd:RPD_1153 or cace:CACET_c13400.
- ATP + APS <=> 3-phosphoadenylylsulfate + ADP + H+ in the cytosol. Adenylylsulfate Kinase (EC 2.7.1.25), encoded by siw:GH266_22410 or dvn:HQ394_03370 or age:AA314_06455 or azz:DEW08_13305 or rpd:RPD_1153 or cace:CACET_c13400.
- PRPP + H2O + L-Glutamine => 5-Phosphoribosylamine + PPi + L-Glutamate + H+ in the cytosol. Glutamine Ribosylpyrophosphate 5-Phosphate Amidotransferase (EC 2.4.2.14), encoded by cdf:CD630_02200.
- ATP + Glycine + 5-Phosphoribosylamine => GAR + ADP + Phosphate + H+ in the cytosol. Phosphoribosylglycinamide Synthetase (EC 6.3.4.13), encoded by cdf:CD630_02240.
- 10-Formyltetrahydrofolate + GAR <=> H+ + Tetrahydrofolate + N-Formyl-GAR in the cytosol. Phosphoribosylglycinamide Formyltransferase (EC 2.1.2.2), encoded by cdf:CD630_02220.
- AICAR + 10-Formyltetrahydrofolate <=> FAICAR + Tetrahydrofolate in the cytosol. 10-Formyltetrahydrofolate:5'-phosphoribosyl-5-amino-4- (EC 2.1.2.3), encoded by lld:P620_08300 or cdf:CD630_02230 or cdf:CD630_08410.
- FAICAR => H2O + IMP in the cytosol. IMP 1,2-hydrolase (decyclizing) (EC 2.1.2.3, 3.5.4.10), encoded by lld:P620_08300 or cdf:CD630_02230 or cdf:CD630_08410.
- IMP + GTP + L-Aspartate => GDP + Adenylosuccinate + Phosphate + 2 H+ in the cytosol. ADENYLOSUCCINATE-SYNTHASE-RXN (EC 6.3.4.4), encoded by cdf:CD630_36550.
- Adenylosuccinate <=> AMP + Fumarate in the cytosol. 6-N-(1,2-dicarboxyethyl)AMP AMP-lyase (EC 4.3.2.2), encoded by cdc:CD196_1197.
- SAICAR <=> Fumarate + AICAR in the cytosol. 6-N-(1,2-Dicarboxyethyl)Amp Amp-Lyase (EC 4.3.2.2), encoded by cdc:CD196_1197.
- H2O + NAD + IMP <=> XMP + NADH + H+ in the cytosol. IMP dehydrogenase (EC 1.1.1.205), encoded by mka:MK1600 or nir:NSED_00660 or mfs:MFS40622_0148 or cdf:CD630_23350 or mru:mru_1208.
- H2O + XMP => Xanthosine + Phosphate in the cytosol. Xanthosine 5'-Phosphate Phosphohydrolase (EC 3.1.3.5), encoded by cdf:CD630_25370 or csh:Closa_3590 or orm:HTY61_18995 or cck:Ccar_23420 or caqu:CAQU_08040 or paeh:H70357_07035.
- H2O + Xanthosine <=> D-Ribose + XAN in the cytosol. RXN0-363 (EC 3.2.2.1, 3.2.2.8), encoded by cdc:CD196_1605.
- XAN + PRPP => PPi + H+ + XMP in the cytosol. Xmp:Pyrophosphate Phosphoribosyltransferase (EC 2.4.2.22, 2.4.2.8), encoded by cdf:CD630_32310 or cdf:CD630_26910 or esg:EsVE80_15250 or cdf:CD630_23300.
- ATP + NH3 + XMP => PPi + AMP + 3 H+ + GMP in the cytosol. Gmp Synthetase (EC 6.3.4.1, 6.3.5.2), encoded by cdf:CD630_01980.
- H2O + GMP <=> Phosphate + Guanosine in the cytosol. 5'-AMP nucleotidase (EC 3.1.3.5), encoded by cdf:CD630_25370 or csh:Closa_3590 or orm:HTY61_18995 or cck:Ccar_23420 or caqu:CAQU_08040 or paeh:H70357_07035.
- H2O + Guanosine <=> Guanine + beta-D-Ribofuranose in the cytosol. Guanosine ribohydrolase (EC 3.2.2.1), encoded by cdc:CD196_1605.
- Guanine + PRPP => GMP + PPi + H+ in the cytosol. Diphosphate 5-Phospho-Alpha-D-Ribosyltransferase (EC 2.4.2.22, 2.4.2.7, 2.4.2.8), encoded by cdf:CD630_32310 or cdf:CD630_26910 or cdf:CD630_27450 or esg:EsVE80_15250 or cdf:CD630_23300 or syf:Synpcc7942_2454.
- ATP + H+ + GMP <=> ADP + GDP in the cytosol. Guanylate Kinase (EC 2.7.4.8), encoded by cdf:CD630_25880.
- Guanine + deoxyribose-1-phosphate => Phosphate + Deoxyguanosine in the cytosol. Deoxyguanosine:orthophosphate ribosyltransferase (EC 2.4.2.1, 2.4.2.4), encoded by cdc:CD196_1084 or ols:Olsu_1422.
- Guanine + Ribose 1-phosphate => Phosphate + Guanosine in the cytosol. Purine Nucleoside Phosphorylase (EC 2.4.2.1, 2.4.2.15), encoded by cdc:CD196_1084 or ols:Olsu_1422 or cdf:CD630_16600.
- H2O + H+ + Guanine => NH3 + XAN in the cytosol. Guanine Deaminase (EC 3.5.4.3), encoded by cdc:CD196_1585.
- H2O + NAD + XAN <=> NADH + H+ + Urate in the cytosol. Xanthine Dehydrogenase (EC 1.1.1.204, 1.17.1.4), encoded by rob:CK5_30690 or bsu:BSU32510 or ssm:Spirs_2729 or mta:Moth_1999 or sgp:SpiGrapes_1153.
- Urate + NADH + O2 + H+ => 5-Hydroxyisourate + H2O + NAD in the cytosol. Urate,Nadh:Oxygen Oxidoreductase (5-Hydroxyisourate Forming) (EC 1.14.13.113), encoded by kgy:EHF36_08190.
- H2O + NAD + HYXN <=> NADH + H+ + XAN in the cytosol. Hypoxanthine:Nad+ Oxidoreductase (EC 1.17.1.4), encoded by rob:CK5_30690 or bsu:BSU32510 or ssm:Spirs_2729 or mta:Moth_1999 or sgp:SpiGrapes_1153.
- XAN + Ribose 1-phosphate => Phosphate + Xanthosine in the cytosol. Xanthosine:Orthophosphate Ribosyltransferase (EC 2.4.2.-, 2.4.2.1), encoded by cdc:CD196_1084 or ols:Olsu_1422 or cdf:CD630_16600.
- H2O + Inosine <=> HYXN + beta-D-Ribofuranose in the cytosol. Inosinase (EC 3.2.2.1, 3.2.2.2), encoded by cdc:CD196_1605.
- Adenine + H2O + H+ <=> HYXN + NH3 in the cytosol. Adenine aminohydrolase (EC 3.5.4.2), encoded by cdc:CD196_1740 or pdf:CD630DERM_18200.
- PRPP + HYXN => PPi + H+ + IMP in the cytosol. Hypoxanthine Phosphoribosyltransferase (EC 2.4.2.8), encoded by cdf:CD630_32310 or cdf:CD630_26910.
- H2O + IMP <=> Inosine + Phosphate in the cytosol. 5'-AMP nucleotidase (EC 3.1.3.5, 3.1.3.99), encoded by cdf:CD630_25370 or csh:Closa_3590 or orm:HTY61_18995 or cck:Ccar_23420 or caqu:CAQU_08040 or paeh:H70357_07035.
- H2O + H+ + Adenosine <=> NH3 + Inosine in the cytosol. Adenosine Deaminase (EC 3.5.4.4), encoded by cdf:CD630_17470.
- HYXN + Ribose 1-phosphate => Phosphate + Inosine in the cytosol. Inosine:Phosphate Alpha-D-Ribosyltransferase (EC 2.4.2.1, 2.4.2.15), encoded by cdc:CD196_1084 or ols:Olsu_1422 or cdf:CD630_16600.
- HYXN + deoxyribose-1-phosphate => Deoxyinosine + Phosphate in the cytosol. Deoxyinosine:orthophosphate ribosyltransferase (EC 2.4.2.1, 2.4.2.4), encoded by cdc:CD196_1084 or ols:Olsu_1422.
- H2O + H+ + Deoxyadenosine <=> NH3 + Deoxyinosine in the cytosol. Deoxyadenosine Aminohydrolase (EC 3.5.4.4), encoded by cdf:CD630_17470.
- H2O + Adenosine <=> Adenine + beta-D-Ribofuranose in the cytosol. N-Ribosyladenine Ribohydrolase (EC 3.2.2.1, 3.2.2.7), encoded by cdc:CD196_1605.
- PRPP + Adenine => PPi + AMP + H+ in the cytosol. ADENPRIBOSYLTRAN-RXN (EC 2.4.2.7, 2.4.2.8), encoded by cdf:CD630_32310 or cdf:CD630_26910 or cdf:CD630_27450 or syf:Synpcc7942_2454.
- Phosphate + Adenosine <=> Adenine + Ribose 1-phosphate in the cytosol. Purine Nucleoside Phosphorylase (EC 2.4.2.1), encoded by cdc:CD196_1084 or ols:Olsu_1422 or cdf:CD630_16600.
- Adenine + deoxyribose-1-phosphate => Phosphate + Deoxyadenosine in the cytosol. Deoxyadenosine:orthophosphate ribosyltransferase (EC 2.4.2.1), encoded by cdc:CD196_1084 or ols:Olsu_1422.
- H2O + ATP + L-Glutamine + XMP => PPi + AMP + L-Glutamate + 3 H+ + GMP in the cytosol. GMP synthase (EC 6.3.5.2), encoded by cdf:CD630_01980.
- N-Formyl-GAR + H2O + ATP + L-Glutamine => 5'-Phosphoribosylformylglycinamidine + ADP + Phosphate + L-Glutamate + H+ in the cytosol. Phosphoribosylformylglycinamidine Synthase (EC 6.3.5.3), encoded by cdf:CD630_02250 or hco:LOKO_01542.
- ATP + 5'-Phosphoribosylformylglycinamidine <=> AIR + ADP + Phosphate + H+ in the cytosol. Phosphoribosylformylglycinamidine Cyclo-Ligase (EC 6.3.3.1), encoded by cdc:CD196_0231 or bpro:PMF13cell1_05378 or clt:CM240_2724 or erm:EYR00_11420 or ruk:A4V00_16220.
- dAMP + ATP + H+ <=> dADP + ADP in the cytosol. Atp:Damp Phosphotransferase (EC 2.7.4.11, 2.7.4.3), encoded by cdc:CD196_0100.
- Phosphoenolpyruvate + H+ + dADP <=> dATP + Pyruvate in the cytosol. dATP:pyruvate 2-O-phosphotransferase (EC 2.7.1.40), encoded by cdc:CD196_3170.
- ATP + AMP + H+ <=> 2 ADP in the cytosol. Adenylokinase (EC 2.7.4.3), encoded by cdc:CD196_0100.
- 2',3'-Cyclic GMP + H2O <=> Gp + H+ in the cytosol. 2',3'-Cyclic GMP 3'-nucleotidohydrolase (EC 3.1.4.16), encoded by psor:RSJ16_04585 or psor:RSJ16_04590 or cck:Ccar_23420.
- H2O + Gp => Guanosine + Phosphate in the cytosol. 3'-nucleotidase (GMP) (EC 3.1.3.6), encoded by psor:RSJ16_04585 or psor:RSJ16_04590 or cck:Ccar_23420.
- 2',3'-Cyclic AMP + H2O <=> 3'-AMP + H+ in the cytosol. 2',3'-Cyclic AMP 3'-nucleotidohydrolase (EC 3.1.4.16), encoded by psor:RSJ16_04585 or psor:RSJ16_04590 or cck:Ccar_23420.
- H2O + 3'-AMP => Adenosine + Phosphate in the cytosol. 3'-Adenosine monophosphate phosphohydrolase (EC 3.1.3.6), encoded by psor:RSJ16_04585 or psor:RSJ16_04590 or cck:Ccar_23420.
- H2O + AMP => Phosphate + Adenosine in the cytosol. 5'-Nucleotidase (EC 3.1.3.5), encoded by cdf:CD630_25370 or csh:Closa_3590 or orm:HTY61_18995 or cck:Ccar_23420 or caqu:CAQU_08040 or paeh:H70357_07035.
- H2O + dAMP => Deoxyadenosine + Phosphate in the cytosol. 2'-Deoxyadenosine 5'-monophosphate phosphohydrolase (EC 3.1.3.5), encoded by cdf:CD630_25370 or csh:Closa_3590 or orm:HTY61_18995 or cck:Ccar_23420 or caqu:CAQU_08040 or paeh:H70357_07035.
- ATP + GTP <=> AMP + 2 H+ + Guanosine 5'-triphosphate,3'-diphosphate in the cytosol. Gtp Diphosphokinase (EC 2.7.6.5), encoded by aqt:FN924_06445 or cdf:CD630_03450 or cdf:CD630_27440.
- Guanosine 5'-triphosphate,3'-diphosphate + H2O => Guanosine 3',5'-bis(diphosphate) + Phosphate + H+ in the cytosol. Guanosine-5'-Triphosphate,3'-Diphosphate Pyrophosphatase (EC 3.6.1.11, 3.6.1.40), encoded by tid:Thein_0147 or cdf:CD630_34910.
- H2O + Guanosine 3',5'-bis(diphosphate) => PPi + GDP in the cytosol. Guanosine-3',5'-bis(diphosphate) 3'-pyrophosphohydrolase (EC 3.1.7.2), encoded by cdf:CD630_27440.
- dITP + H2O => dIMP + PPi + 2 H+ in the cytosol. 2'-Deoxyinosine-5'-triphosphate pyrophosphohydrolase (EC 3.6.1.-, 3.6.1.19), encoded by cst:CLOST_0588 or fat:DVK85_12320 or ntr:B0W44_04475.
- H2O + GTP => PPi + 2 H+ + GMP in the cytosol. GTP diphosphohydrolase (diphosphate-forming) (EC 3.6.1.19, 3.6.1.8), encoded by cst:CLOST_0588 or fat:DVK85_12320 or ntr:B0W44_04475.
- dGTP + H2O => PPi + 2 H+ + dGMP in the cytosol. 2'-Deoxyguanosine 5'-triphosphate diphosphohydrolase (EC 3.6.1.-, 3.6.1.19), encoded by cst:CLOST_0588 or fat:DVK85_12320 or ntr:B0W44_04475.
- dGMP + H2O => Deoxyguanosine + Phosphate in the cytosol. 2'-Deoxyguanosine 5'-monophosphate phosphohydrolase (EC 3.1.3.5), encoded by cdf:CD630_25370 or csh:Closa_3590 or orm:HTY61_18995 or cck:Ccar_23420 or caqu:CAQU_08040 or paeh:H70357_07035.
- ATP + H+ + dGMP <=> dGDP + ADP in the cytosol. Dgmp Phosphotransferase (EC 2.7.4.12, 2.7.4.8), encoded by cdf:CD630_25880.
- ITP + H2O => PPi + 2 H+ + IMP in the cytosol. Inosine 5'-triphosphate pyrophosphohydrolase (EC 3.6.1.-, 3.6.1.19, 3.6.1.8), encoded by cst:CLOST_0588 or fat:DVK85_12320 or ntr:B0W44_04475.
- H2O + ATP => ADP + Phosphate + H+ in the cytosol. 3.6.4.9-RXN (EC 3.6.1.15, 3.6.1.3, 3.6.1.5), encoded by cia:BEN51_12455 or play:DNR44_009970 or ssg:Selsp_1416 or lacs:H4075_07010 or saf:SULAZ_1426 or dvl:Dvul_0060 or aaxa:NCTC10138_00241 or cdc:CD196_1979.
- ADPribose + H2O => AMP + 2 H+ + ribose-5-phosphate in the cytosol. Adp-Ribose Pyrophosphatase (EC 3.6.1.-, 3.6.1.13, 3.6.1.21), encoded by mla:Mlab_0185 or cdf:CD630_12200 or cdc:CD196_1685 or ebi:EbC_41970 or cck:Ccar_25680.
- XppppX + H2O => H+ + XMP + XTP in the cytosol. P1,P4-Bis(5'-nucleosyl)-tetraphosphate nucleotidohydrolase (EC 3.6.1.17), encoded by tth:TT_C1859.
- XTP + H2O => PPi + 2 H+ + XMP in the cytosol. XTP pyrophosphohydrolase (EC 3.6.1.-, 3.6.1.19, 3.6.1.66), encoded by cst:CLOST_0588 or fat:DVK85_12320 or ntr:B0W44_04475.
- GppppG + H2O => GTP + H+ + GMP in the cytosol. Bis(5'-Nucleosyl)-Tetraphosphatase (Asymmetrical) (EC 3.6.1.17), encoded by tth:TT_C1859.
- 5-Amino-4-imidazolecarboxyamide + PRPP => AICAR + PPi + H+ in the cytosol. 1-(5'-Phosphoribosyl)-5-Amino-4-Imidazolecarboxamide:Pyrophosphate Phosphoribosyltransferase (EC 2.4.2.7), encoded by cdf:CD630_27450 or syf:Synpcc7942_2454.
- ATP + APS => Sulfate + H+ + AppppA in the cytosol. APS:ATP adenylyltransferase (EC 2.7.7.53), encoded by mets:DK389_12320.
- AppppA + H2O <=> ATP + AMP + H+ in the cytosol. P1,P4-Bis(5'-Adenosyl)-Tetraphosphate Adenylohydrolase (EC 3.6.1.17, 3.6.1.61), encoded by tth:TT_C1859 or dpd:Deipe_3189.
- ATP + ADP => Phosphate + H+ + AppppA in the cytosol. ADP:ATP adenylyltransferase (EC 2.7.7.53), encoded by mets:DK389_12320.
- ApppA + H2O => ADP + AMP + H+ in the cytosol. Bis(5'-Adenosyl)-Triphosphatase (EC 3.6.1.29), encoded by kdi:Krodi_0287.
- 5'-Phosphoribosyl-4-carboxy-5-aminoimidazole + ATP + L-Aspartate => ADP + Phosphate + 2 H+ + SAICAR in the cytosol. Phosphoribosylaminoimidazole-Succinocarboxamide Synthetase (EC 6.3.2.6), encoded by cdf:CD630_04890 or cdf:CD630_02190.
- 5'-Phosphoribosyl-4-carboxy-5-aminoimidazole => 5-phosphoribosyl-5-carboxyaminoimidazole + H+ in the cytosol. 5-carboxyamino-1-(5-phospho-D-ribosyl)imidazole carboxymutase (EC 5.4.99.18), encoded by ppn:Palpr_2856 or cdf:CD630_02180.
- Allantoate + H2O + 2 H+ <=> Ureidoglycine + CO2 + NH3 in the cytosol. Allantoate deiminase (EC 3.5.3.9), encoded by cdc:CD196_1897.